A KEGG organism pathway
Organism: Burkholderia pseudomallei MSHR305 (Prokaryotes > Bacteria > Betaproteobacteria > Burkholderia)
Projected from a reference pathway through KEGG orthologs, so not all of it need apply to this organism.

Reaction sequence 1 (genes listed for only part of it)
1) Phenylacetic acid => Phenylacetyl-CoA. ATP + Phenylacetic acid + CoA <=> AMP + Diphosphate + Phenylacetyl-CoA (R02539, EC 6.2.1.30). Catalysed by phenylacetate-CoA ligase: paaF (BDL_2371), BDL_3988.
2) Phenylacetyl-CoA => 2-(1,2-Epoxy-1,2-dihydrophenyl)acetyl-CoA. Phenylacetyl-CoA + Oxygen + NADPH + H+ <=> 2-(1,2-Epoxy-1,2-dihydrophenyl)acetyl-CoA + H2O + NADP+ (R09838, EC 1.14.13.149). Catalysed by ring-1,2-phenylacetyl-CoA epoxidase subunit PaaA: BDL_2156; ring-1,2-phenylacetyl-CoA epoxidase subunit PaaB: BDL_2155; ring-1,2-phenylacetyl-CoA epoxidase subunit PaaC: BDL_2154; ring-1,2-phenylacetyl-CoA epoxidase subunit PaaD: paaJ (BDL_2153); ring-1,2-phenylacetyl-CoA epoxidase subunit PaaE: BDL_2152.
3) 2-(1,2-Epoxy-1,2-dihydrophenyl)acetyl-CoA <=> 2-Oxepin-2(3H)-ylideneacetyl-CoA (R09837, EC 5.3.3.18). Catalysed by 2-(1,2-epoxy-1,2-dihydrophenyl)acetyl-CoA isomerase: paaB (BDL_2373), BDL_3985.
4) 2-Oxepin-2(3H)-ylideneacetyl-CoA => 3-Oxo-5,6-dehydrosuberyl-CoA semialdehyde. Reaction R09836. No gene is listed for this step.
5) 3-Oxo-5,6-dehydrosuberyl-CoA semialdehyde => 3-Oxo-5,6-dehydrosuberyl-CoA. Reaction R09820. No gene is listed for this step.
6) 3-Oxo-5,6-dehydrosuberyl-CoA => 5-Carboxy-2-pentenoyl-CoA. 3-Oxo-5,6-dehydrosuberyl-CoA + CoA <=> 5-Carboxy-2-pentenoyl-CoA + Acetyl-CoA (R09839, EC 2.3.1.223). Catalysed by 2-(1,2-epoxy-1,2-dihydrophenyl)acetyl-CoA isomerase: paaB, BDL_3985.
7) 5-Carboxy-2-pentenoyl-CoA => (3S)-3-Hydroxyadipyl-CoA. 5-Carboxy-2-pentenoyl-CoA + H2O <=> (3S)-3-Hydroxyadipyl-CoA (R06942, EC 4.2.1.17). Catalysed by enoyl-CoA hydratase: BDL_2376.
8) (3S)-3-Hydroxyadipyl-CoA => 3-Oxoadipyl-CoA. Reaction R06941. No gene is listed for this step.
9) 3-Oxoadipyl-CoA => Succinyl-CoA. Reaction R00829. No gene is listed for this step.

Further reactions
  trans-Cinnamate => cis-3-(3-Carboxyethenyl)-3,5-cyclohexadiene-1,2-diol. trans-Cinnamate + Oxygen + NADH + H+ <=> cis-3-(3-Carboxyethenyl)-3,5-cyclohexadiene-1,2-diol + NAD+ (R06783, EC 1.14.12.19). Catalysed by 3-phenylpropionate/trans-cinnamate dioxygenase ferredoxin reductase component: BDL_4194; 3-phenylpropionate/trans-cinnamate dioxygenase ferredoxin component: BDL_4182.
  trans-3-Hydroxycinnamate => trans-2,3-Dihydroxycinnamate. trans-3-Hydroxycinnamate + Oxygen + NADH + H+ <=> trans-2,3-Dihydroxycinnamate + H2O + NAD+ (R06787, EC 1.14.13.127). Catalysed by 3-(3-hydroxy-phenyl)propionate hydroxylase: BDL_2704.
  4-Hydroxy-2-oxopentanoate => Acetaldehyde. Acetaldehyde + Pyruvate <=> 4-Hydroxy-2-oxopentanoate (R00750, EC 4.1.3.39). Catalysed by 4-hydroxy 2-oxovalerate aldolase: dmpG (BDL_5207).
  Acetaldehyde <=> Acetyl-CoA. Acetaldehyde + CoA + NAD+ <=> Acetyl-CoA + NADH + H+ (R00228, EC 1.2.1.10). Catalysed by acetaldehyde dehydrogenase: BDL_5208.
  3-(3-Hydroxyphenyl)propanoic acid => 3-(2,3-Dihydroxyphenyl)propanoate. 3-(3-Hydroxyphenyl)propanoic acid + Oxygen + NADH + H+ <=> 3-(2,3-Dihydroxyphenyl)propanoate + H2O + NAD+ (R06786, EC 1.14.13.127). Catalysed by 3-(3-hydroxy-phenyl)propionate hydroxylase: BDL_2704.
  Phenylpropanoate => cis-3-(Carboxy-ethyl)-3,5-cyclo-hexadiene-1,2-diol. Phenylpropanoate + Oxygen + NADH + H+ <=> cis-3-(Carboxy-ethyl)-3,5-cyclo-hexadiene-1,2-diol + NAD+ (R06782, EC 1.14.12.19). Catalysed by 3-phenylpropionate/trans-cinnamate dioxygenase ferredoxin reductase component: BDL_4194; 3-phenylpropionate/trans-cinnamate dioxygenase ferredoxin component: BDL_4182.
  Phenylacetyl-CoA => Phenylacetic acid. Phenylacetyl-CoA + H2O <=> Phenylacetic acid + CoA (R09840, EC 3.1.2.-). Catalysed by acyl-CoA thioesterase: paaD (BDL_2372).
  Phenylpyruvate <=> L-Phenylalanine. L-Phenylalanine + 2-Oxoglutarate <=> Phenylpyruvate + L-Glutamate (R00694, EC 2.6.1.57, 2.6.1.9). Catalysed by histidinol-phosphate aminotransferase: hisC (BDL_1460), hisC (BDL_2260), BDL_244, BDL_3996; aromatic-amino-acid transaminase: BDL_3595, tyrB (BDL_4092), tyrB (BDL_5670).
  D-Phenylalanine => Phenylpyruvate. D-Phenylalanine + H2O + Quinone <=> Phenylpyruvate + Ammonia + Hydroquinone (R01374, EC 1.4.5.1). Catalysed by D-amino-acid dehydrogenase: BDL_2939, BDL_6045.
  Phenylpyruvate => 2-Hydroxyphenylacetate. Phenylpyruvate + Oxygen <=> 2-Hydroxyphenylacetate + CO2 (R01372, EC 1.13.11.27). Catalysed by 4-hydroxyphenylpyruvate dioxygenase: hppD (BDL_2147).
  Phenylacetaldehyde <=> Phenylacetic acid. Phenylacetaldehyde + NAD+ + H2O <=> Phenylacetic acid + NADH + H+ (R02536, EC 1.2.1.39). Catalysed by phenylacetaldehyde dehydrogenase: BDL_1893, BDL_4156.
  D-Phenylalanine <=> Phenylpyruvate. D-Phenylalanine + 2-Oxoglutarate <=> Phenylpyruvate + D-Glutamate (R01582, EC 2.6.1.21). Catalysed by D-alanine transaminase: BDL_1572.
  2-Phenylacetamide => Phenylacetic acid. 2-Phenylacetamide + H2O <=> Phenylacetic acid + Ammonia (R02540, EC 3.5.1.4). Catalysed by amidase: BDL_2088, BDL_4200, BDL_5011, BDL_5786, BDL_845.
  L-Phenylalanine => N-Acetyl-L-phenylalanine. Acetyl-CoA + L-Phenylalanine <=> CoA + N-Acetyl-L-phenylalanine (R00693, EC 2.3.1.53). Catalysed by L-phenylalanine/L-methionine N-acetyltransferase: BDL_5788, BDL_5789.
  L-Phenylalanine => 2-Phenylacetamide. L-Phenylalanine + Oxygen <=> 2-Phenylacetamide + CO2 (R00698, EC 1.11.1.21). Catalysed by catalase-peroxidase: katG (BDL_2579).
  L-Phenylalanine => L-Tyrosine. Tetrahydrobiopterin + L-Phenylalanine + Oxygen <=> Dihydrobiopterin + L-Tyrosine + H2O (R01795, EC 1.14.16.1). Catalysed by phenylalanine-4-hydroxylase: phhA (BDL_1953).

Name of this pathway: Phenylalanine metabolism - Burkholderia pseudomallei MSHR305
KEGG pathway bpse00360
Class: Metabolism > Amino acid metabolism
